# Butanoate metabolism - Yersinia enterocolitica WA
KEGG pathway yew00650
Organism: Yersinia enterocolitica WA (Prokaryotes > Bacteria > Enterobacteria > Yersinia)
Genes are placed on KEGG's reference pathway by orthology. The organism may not use every step.
Class: Metabolism > Carbohydrate metabolism

[GABA (gamma-Aminobutyrate) shunt (module M00027, partly present)]
1. L-Glutamate => 4-Aminobutanoate. L-Glutamate <=> 4-Aminobutanoate + CO2 (R00261, EC 4.1.1.15). Catalysed by glutamate decarboxylase: CH47_4106.
2. 4-Aminobutanoate <=> Succinate semialdehyde. Reaction R01648 or R10178. No gene is listed for this step.
3. Succinate semialdehyde => Succinate. Succinate semialdehyde + NAD+ + H2O <=> Succinate + NADH + H+ (R00713, EC 1.2.1.16). Catalysed by succinate-semialdehyde dehydrogenase / glutarate-semialdehyde dehydrogenase: CH47_4000. Alternatively: Succinate semialdehyde + NADP+ + H2O <=> Succinate + NADPH + H+ (R00714, EC 1.2.1.16, 1.2.1.79). Catalysed by succinate-semialdehyde dehydrogenase / glutarate-semialdehyde dehydrogenase: CH47_4000.

[Further reactions]
- Succinate <=> Fumarate. Quinone + Succinate <=> Hydroquinone + Fumarate (R02164, EC 1.3.5.1). Catalysed by succinate dehydrogenase flavoprotein subunit: sdhA (CH47_2306); succinate dehydrogenase iron-sulfur subunit: sdhB (CH47_2305); succinate dehydrogenase cytochrome b subunit: sdhC (CH47_2308); succinate dehydrogenase membrane anchor subunit: sdhD (CH47_2307); succinate dehydrogenase flavoprotein subunit: frdA (CH47_3110); succinate dehydrogenase iron-sulfur subunit: frdB (CH47_3111); succinate dehydrogenase subunit C: frdC (CH47_3112); succinate dehydrogenase subunit D: frdD (CH47_3113).
- Pyruvate => Acetyl-CoA. Acetyl-CoA + Formate <=> CoA + Pyruvate (R00212, EC 2.3.1.54). Catalysed by formate C-acetyltransferase: pflB (CH47_3135), pflB (CH47_981).
- Pyruvate => (S)-2-Acetolactate. (S)-2-Acetolactate + CO2 <=> 2 Pyruvate (R00226, EC 2.2.1.6). Catalysed by acetolactate synthase I/II/III large subunit: ilvB (CH47_1495), ilvB (CH47_2822), ilvB (CH47_3343), alsS (CH47_3715); acetolactate synthase I/III small subunit: ilvN (CH47_1496), ilvN (CH47_2821); acetolactate synthase II small subunit: ilvM (CH47_3342).
- (S)-2-Acetolactate => (R)-Acetoin. (S)-2-Acetolactate <=> (R)-Acetoin + CO2 (R02948, EC 4.1.1.5). Catalysed by acetolactate decarboxylase: budA (CH47_3716).
- Pyruvate => Acetyl-CoA. 2 Reduced ferredoxin + Acetyl-CoA + CO2 + 2 H+ <=> 2 Oxidized ferredoxin + Pyruvate + CoA (R01196, EC 1.2.7.1). Catalysed by pyruvate-ferredoxin/flavodoxin oxidoreductase: nifJ (CH47_1534).
- Butanal => Butanoyl-CoA. Butanal + CoA + NAD+ <=> Butanoyl-CoA + NADH + H+ (R01172, EC 1.2.1.10). Catalysed by acetaldehyde dehydrogenase / alcohol dehydrogenase: adhE (CH47_1667).
- Crotonoyl-CoA => Butanoyl-CoA. Butanoyl-CoA + NAD+ <=> Crotonoyl-CoA + NADH + H+ (R01171, EC 1.3.1.44). Catalysed by enoyl-[acyl-carrier protein] reductase / trans-2-enoyl-CoA reductase (NAD+): CH47_3544.
- Crotonoyl-CoA <=> (S)-3-Hydroxybutanoyl-CoA. (S)-3-Hydroxybutanoyl-CoA <=> Crotonoyl-CoA + H2O (R03026, EC 4.2.1.17). Catalysed by 3-hydroxyacyl-CoA dehydrogenase / enoyl-CoA hydratase / 3-hydroxybutyryl-CoA epimerase: fadJ (CH47_694); 3-hydroxyacyl-CoA dehydrogenase / enoyl-CoA hydratase / 3-hydroxybutyryl-CoA epimerase / enoyl-CoA isomerase: fadB (CH47_3217).
- (S)-3-Hydroxybutanoyl-CoA <=> Acetoacetyl-CoA. (S)-3-Hydroxybutanoyl-CoA + NAD+ <=> Acetoacetyl-CoA + NADH + H+ (R01975, EC 1.1.1.35). Catalysed by 3-hydroxyacyl-CoA dehydrogenase / enoyl-CoA hydratase / 3-hydroxybutyryl-CoA epimerase: fadJ; 3-hydroxyacyl-CoA dehydrogenase / enoyl-CoA hydratase / 3-hydroxybutyryl-CoA epimerase / enoyl-CoA isomerase: fadB.
- (S)-3-Hydroxybutanoyl-CoA <=> (R)-3-Hydroxybutanoyl-CoA (R03276, EC 5.1.2.3). Catalysed by 3-hydroxyacyl-CoA dehydrogenase / enoyl-CoA hydratase / 3-hydroxybutyryl-CoA epimerase: fadJ; 3-hydroxyacyl-CoA dehydrogenase / enoyl-CoA hydratase / 3-hydroxybutyryl-CoA epimerase / enoyl-CoA isomerase: fadB.
